One subsystem of B_producta (DriesClose/Validation-PaRMMoSaHN), a genome-scale metabolic model of an organism or community that the file does not name: 6 reactions and 2 genes.

reaction | equation | compartment | EC | gene rule | PMID
fumarate reductase | Fumarate + Menaquinol 8 => Succinate + Menaquinone 8 | cytosol | 1.3.5.1 | OCPOBL_18900 | -
fumarate reductase complex (i.e. FRD, involved in anaerobic respiration, repressed in aerobic respiration) | Succinate + Ubiquinone-8 => Fumarate + Ubiquinol-8 | cytosol | 1.3.5.1 | OCPOBL_14035 | -
fumarate reductase | Fumarate + 2-Demethylmenaquinol 8 => Succinate + 2-Demethylmenaquinone 8 | cytosol | 1.3.5.1 | OCPOBL_18900 | -
Succinic dehydrogenase | Succinate + Ubiquinone-6 => Fumarate + Ubiquinol-6 | cytosol | 1.3.5.1 | OCPOBL_14035 | -
succinate dehydrogenase (menaquinol 7:0 proton) | Fumarate [cytosol] + mql7 [extracellular space] <=> Succinate [cytosol] + Menaquinone 7 [extracellular space] | several | 1.3.5.1 | OCPOBL_18900 | -
succinate dehydrogenase (methylmenaquinol 7: 0proton) | Fumarate [cytosol] + methymenaquinol 7 [extracellular space] => Succinate [cytosol] + methylmenaquinone 7 [extracellular space] | several | 1.3.5.1 | OCPOBL_18900 | -

Subsystem: succinate to cytochrome bo oxidase electron transfer